Pathway: Nonribosomal peptide structures - Xenorhabdus bovienii SS-2004
KEGG pathway xbo01054
Organism: Xenorhabdus bovienii SS-2004 (Prokaryotes > Bacteria > Enterobacteria > Xenorhabdus)
Genes are placed on KEGG's reference pathway by orthology. The organism may not use every step.
Class: Metabolism > Metabolism of terpenoids and polyketides

## Genes
  XBJ1_0108: putative aspartate/glutamate racemase [K01779; EC 5.1.1.13]
